Lactobacillus ruminis DSM 20403 = NBRC 102161 (Tjmoutinho/Lactobacillus): Exchange and demand reactions
Organism: Ligilactobacillus ruminis DSM 20403 = NBRC 102161
85 reactions.

Boundary reactions, extracellular, both ways: L-methionine R-oxide; Pb; Glycine; H+; L-alanylglycine; ala-L-Thr-L; ala-L-glu-L; Salicin; Cd2+; GLUM; D-Fructose; Glycerol-3-phosphate; H2O; Cu2+; D-Mannitol; Cys-Gly; NH3; Fe2+; Maltose; Glycerol; Gly-Met; Phosphate; L-Methionine; Zn2+; ala-L-asp-L; Sucrose; Dulcose; Gly-Phe; D-Serine; L-Serine; D-Methionine; N-Acetyl-D-glucosamine; Gly-Cys; Ursin; XAN; Gly-Gln; Allantoin; Riboflavin; Sorbitol; D-Alanine; Cytosine; Mg; D-Mannose; Thiamin; L-Lysine; Gly-Tyr; fe3; Na+; Mn2+; L-Methionine S-oxide; Hg2+; Ala-Leu; gly-asp-L; D-Glucose; TRHL; HYXN; gly-pro-L; Gly-Leu; BIOT; O2; gly-glu-L; Ala-Gln; Uracil; met-L-ala-L; gly-asn-L; K+; Ala-His; CELB; CO2; Sulfate; Cobinamide; Ca2+; Folate; Cl-; PAN; Menaquinone 7; Heme; L-Isoleucine; L-Tryptophan; L-Valine; Co2+; Lanosterol; Spermidine; ocdca.

Boundary reactions, cytosol, both ways: Biomass.